synechococcus_standard (Robaina/cgem_galapagos): Glycogen and sucrose metabolism
Organism: Synechococcus elongatus PCC 7942 = FACHB-805
6 reactions and 4 genes.
The model file names no subsystems; reactions are grouped by the subsystem or pathway that their identifiers have in BiGG, VMH, KEGG or MetaCyc, so a group may be only a fragment of its pathway.

1. Glycogen synthase (linear extension of glycogen polymer)
   ADP-glucose + Amylose => 1,4-alpha-D-glucan + ADP + H+  (cytosol)
   Genes: None

2. Glycogen branching enzyme
   1,4-alpha-D-glucan + ADP-glucose => ADP + Glycogen + H+  (cytosol)
   Genes: None or None

3. Glycogen debranching enzyme
   Glycogen + H2O => 1,4-alpha-D-glucan + D-Glucose  (cytosol)
   Genes: None and None

4. Cellulose synthase
   D-Glucose + UDP-glucose => Cellulose (beta-1,4-glucan) + H2O + H+ + UDP  (cytosol)
   Genes: Synpcc7942_1398 and Synpcc7942_0466 and Synpcc7942_2151

5. Sucrose phosphate synthase, EC 2.4.1.14
   D-Fructose 6-phosphate + UDP-glucose => H+ + Sucrose 6-phosphate + UDP  (cytosol)
   Genes: None

6. Sucrose-phosphate phosphatase, EC 3.1.3.24
   H2O + Sucrose 6-phosphate => Orthophosphate + Sucrose  (cytosol)
   Genes: None